A KEGG organism pathway
Organism: Virgibacillus necropolis (Prokaryotes > Bacteria > Bacilli > Virgibacillus)
Genes are placed on KEGG's reference pathway by orthology. The organism may not use every step.

[Reactions]
* Catechol => 2-Hydroxymuconate semialdehyde. Catechol + Oxygen <=> 2-Hydroxymuconate semialdehyde (R00816, EC 1.13.11.2). Catalysed by catechol 2,3-dioxygenase: CFK40_16020, CFK40_20390.
* 2-Hydroxy-2,4-pentadienoate => 4-Hydroxy-2-oxopentanoate. 2-Hydroxy-2,4-pentadienoate + H2O <=> 4-Hydroxy-2-oxopentanoate (R02601, EC 4.2.1.80). Catalysed by 2-keto-4-pentenoate hydratase: CFK40_13845.
* 4-Methylcatechol => 2-Hydroxy-5-methyl-cis,cis-muconic semialdehyde. 4-Methylcatechol + Oxygen <=> 2-Hydroxy-5-methyl-cis,cis-muconic semialdehyde (R05295, EC 1.13.11.2). Catalysed by catechol 2,3-dioxygenase: CFK40_16020, CFK40_20390.
* trans-Cinnamate => cis-3-(3-Carboxyethenyl)-3,5-cyclohexadiene-1,2-diol. trans-Cinnamate + Oxygen + NADH + H+ <=> cis-3-(3-Carboxyethenyl)-3,5-cyclohexadiene-1,2-diol + NAD+ (R06783, EC 1.14.12.19). Catalysed by 3-phenylpropionate/trans-cinnamate dioxygenase ferredoxin reductase component: CFK40_07380.
* 2,3-Dihydroxytoluene => 2-Hydroxy-6-keto-2,4-heptadienoate. 2,3-Dihydroxytoluene + Oxygen <=> 2-Hydroxy-6-keto-2,4-heptadienoate (R04089, EC 1.13.11.2). Catalysed by catechol 2,3-dioxygenase: CFK40_16020, CFK40_20390.
* 4-Hydroxyphenylacetate => 3,4-Dihydroxyphenylacetate. 4-Hydroxyphenylacetate + Oxygen + NADH + H+ <=> 3,4-Dihydroxyphenylacetate + NAD+ + H2O (R02698, EC 1.14.14.9). Catalysed by 4-hydroxyphenylacetate 3-monooxygenase: hpaB (CFK40_05945).
* 3-Vinylcatechol => 2-Hydroxy-6-oxoocta-2,4,7-trienoate. 3-Vinylcatechol + Oxygen <=> 2-Hydroxy-6-oxoocta-2,4,7-trienoate (R05404, EC 1.13.11.2). Catalysed by catechol 2,3-dioxygenase: CFK40_16020, CFK40_20390.
* Phenylpropanoate => cis-3-(Carboxy-ethyl)-3,5-cyclo-hexadiene-1,2-diol. Phenylpropanoate + Oxygen + NADH + H+ <=> cis-3-(Carboxy-ethyl)-3,5-cyclo-hexadiene-1,2-diol + NAD+ (R06782, EC 1.14.12.19). Catalysed by 3-phenylpropionate/trans-cinnamate dioxygenase ferredoxin reductase component: CFK40_07380.
* 1-Hydroxymethylnaphthalene => 1-Naphthaldehyde. 1-Hydroxymethylnaphthalene + NAD+ <=> 1-Naphthaldehyde + NADH + H+ (R06917, EC 1.1.1.1). Catalysed by S-(hydroxymethyl)glutathione dehydrogenase / alcohol dehydrogenase: CFK40_11505.
* (2-Naphthyl)methanol => 2-Naphthaldehyde. (2-Naphthyl)methanol + NAD+ <=> 2-Naphthaldehyde + NADH + H+ (R06927, EC 1.1.1.1). Catalysed by S-(hydroxymethyl)glutathione dehydrogenase / alcohol dehydrogenase: CFK40_11505.

Name of this pathway: Degradation of aromatic compounds - Virgibacillus necropolis
KEGG pathway vne01220
Class: Pathway map
